Citric Acid Cycle in Escherichia coli O157 (genome 1045010.15)
Subsystem of BiGGr 1045010_15, a genome-scale metabolic model of Escherichia coli O157 (genome 1045010.15). It holds 12 reactions and 21 genes.
The model file names no subsystems; reactions are grouped by the subsystem or pathway that their identifiers have in BiGG, VMH, KEGG or MetaCyc, so a group may be only a fragment of its pathway.

1. fumarate reductase (FRD3), EC 1.3.99.1
   2-demethylmenaquinol-8 + fumarate(2-) → 2-demethylmenaquinone-8 + succinate(2-)  (cytosol)
   Genes: PEGABIJF_04956 and PEGABIJF_04957 and PEGABIJF_04955 and PEGABIJF_04954

2. succinyl-CoA synthetase (ADP-forming) (SUCOAS), EC 6.2.1.5
   ATP(4-) + coenzyme A(4-) + succinate(2-) ⇌ ADP(3-) + phosphate + succinyl-CoA(5-)  (cytosol)
   Genes: PEGABIJF_04049 and PEGABIJF_04050

3. fumarase (FUM), EC 4.2.1.2
   fumarate(2-) + H2O ⇌ (S)-malate(2-)  (cytosol)
   Genes: PEGABIJF_02632 or PEGABIJF_04989 or PEGABIJF_02633

4. Malate dehydrogenase (menaquinone 8 as acceptor) (MDH3)
   (S)-malate(2-) + menaquinone-8 → menaquinol-8 + oxaloacetate(2-)  (cytosol)
   Genes: PEGABIJF_01728

5. fumarate reductase (FRD2)
   fumarate(2-) + menaquinol-8 → menaquinone-8 + succinate(2-)  (cytosol)
   Genes: PEGABIJF_04956 and PEGABIJF_04957 and PEGABIJF_04955 and PEGABIJF_04954

6. citrate synthase (CS), EC 2.3.3.1, 2.3.3.16, 2.3.3.3
   acetyl-CoA(4-) + H2O + oxaloacetate(2-) → citrate(3-) + coenzyme A(4-) + hydron  (cytosol)
   Genes: PEGABIJF_04058

7. Citrate lyase (CITL), EC 4.1.3.6
   citrate(3-) → acetate + oxaloacetate(2-)  (cytosol)
   Genes: PEGABIJF_04155 and PEGABIJF_04152 and PEGABIJF_04153 and PEGABIJF_04154

8. 2-Oxogluterate dehydrogenase (AKGDH), EC 1.2.1.52, 1.2.4.2, 1.8.1.4
   2-oxoglutarate(2-) + coenzyme A(4-) + NAD(1-) → CO2 + NADH(2-) + succinyl-CoA(5-)  (cytosol)
   Genes: PEGABIJF_04051 and PEGABIJF_04613 and PEGABIJF_04052

9. Malate dehydrogenase (ubiquinone 8 as acceptor) (MDH2)
   (S)-malate(2-) + ubiquinone-8 → oxaloacetate(2-) + ubiquinol-8  (cytosol)
   Genes: PEGABIJF_01728

10. malate oxidase (MOX), EC 1.1.5.4
   (S)-malate(2-) + dioxygen → hydrogen peroxide + oxaloacetate(2-)  (cytosol)

11. aconitase (half-reaction B, Isocitrate hydro-lyase) (ACONTb), EC 4.2.1.3
   cis-aconitate(3-) + H2O ⇌ isocitrate(3-)  (cytosol)
   Genes: PEGABIJF_04611 or PEGABIJF_03035

12. isocitrate dehydrogenase (NADP) (ICDHyr), EC 1.1.1.42
   isocitrate(3-) + NADP(3-) ⇌ 2-oxoglutarate(2-) + CO2 + NADPH(4-)  (cytosol)
   Genes: PEGABIJF_03267